# Carbon fixation in photosynthetic organisms - Nocardioides sp. LMS-CY
KEGG pathway nocl00710
Organism: Nocardioides sp. LMS-CY (Prokaryotes > Bacteria > Actinomycetota > Nocardioides)
Derived from the reference map by orthology, which does not show that the pathway is active here.
Only part of this genome's gene assignments is listed here.
Class: Metabolism > Energy metabolism

Reductive pentose phosphate cycle (Calvin cycle) (module M00165, partly present)
1. CO2 + D-Ribulose 1,5-bisphosphate => 3-Phospho-D-glycerate. Reaction R00024.
2. 3-Phospho-D-glycerate => 3-Phospho-D-glyceroyl phosphate. Reaction R01512.
3. 3-Phospho-D-glyceroyl phosphate => D-Glyceraldehyde 3-phosphate. D-Glyceraldehyde 3-phosphate + Orthophosphate + NAD+ <=> 3-Phospho-D-glyceroyl phosphate + NADH + H+ (R01061, EC 1.2.1.12). Catalysed by glyceraldehyde 3-phosphate dehydrogenase (phosphorylating): gap (KM427_13915).
4. D-Glyceraldehyde 3-phosphate <=> Glycerone phosphate (R01015, EC 5.3.1.1). Catalysed by triosephosphate isomerase (TIM): tpiA (KM427_13905).
5. D-Glyceraldehyde 3-phosphate + Glycerone phosphate => D-Fructose 1,6-bisphosphate. D-Fructose 1,6-bisphosphate <=> Glycerone phosphate + D-Glyceraldehyde 3-phosphate (R01068, EC 4.1.2.13). Catalysed by fructose-bisphosphate aldolase, class II: fbaA (KM427_23510).
6. D-Fructose 1,6-bisphosphate => D-Fructose 6-phosphate. D-Fructose 1,6-bisphosphate + H2O <=> D-Fructose 6-phosphate + Orthophosphate (R00762, EC 3.1.3.11). Catalysed by fructose-1,6-bisphosphatase II: glpX (KM427_20305).
7. D-Fructose 6-phosphate + D-Glyceraldehyde 3-phosphate <=> D-Erythrose 4-phosphate + D-Xylulose 5-phosphate (R01067, EC 2.2.1.1). Catalysed by transketolase: KM427_13850.
8. D-Erythrose 4-phosphate + Glycerone phosphate => Sedoheptulose 1,7-bisphosphate. Sedoheptulose 1,7-bisphosphate <=> Glycerone phosphate + D-Erythrose 4-phosphate (R01829, EC 4.1.2.13). Catalysed by fructose-bisphosphate aldolase, class II: fbaA.
9. From the product of step 7: D-Erythrose 4-phosphate + D-Fructose 6-phosphate => Sedoheptulose 7-phosphate + D-Glyceraldehyde 3-phosphate. Sedoheptulose 7-phosphate + D-Glyceraldehyde 3-phosphate <=> D-Erythrose 4-phosphate + D-Fructose 6-phosphate (R08575, EC 2.2.1.2). Catalysed by transaldolase: tal (KM427_13855).
10. From the product of step 8: Sedoheptulose 1,7-bisphosphate => Sedoheptulose 7-phosphate. Reaction R01845.
11. Sedoheptulose 7-phosphate + D-Glyceraldehyde 3-phosphate <=> D-Ribose 5-phosphate + D-Xylulose 5-phosphate (R01641, EC 2.2.1.1). Catalysed by transketolase: KM427_13850.
12. D-Ribose 5-phosphate => D-Ribulose 5-phosphate. Reaction R01056.
13. From the product of step 11: D-Xylulose 5-phosphate => D-Ribulose 5-phosphate. D-Ribulose 5-phosphate <=> D-Xylulose 5-phosphate (R01529, EC 5.1.3.1). Catalysed by ribulose-phosphate 3-epimerase: rpe (KM427_14910).
14. D-Ribulose 5-phosphate => D-Ribulose 1,5-bisphosphate. Reaction R01523.

Further reactions
Pyruvate => Phosphoenolpyruvate. ATP + Pyruvate + Orthophosphate <=> AMP + Phosphoenolpyruvate + Diphosphate (R00206, EC 2.7.9.1). Catalysed by pyruvate, orthophosphate dikinase: ppdK (KM427_03180).
